Reactions with no subsystem in Gardnerella vaginalis
Subsystem of 2702.461 (emmamglass/bacterialvaginosis_interactions), a genome-scale metabolic model of Gardnerella vaginalis. It holds 91 reactions and 42 genes.
The model names genes by KEGG entries, such as azt:TSH58p_03810. These are probably homologs, not this organism's own genes.

1. ATP:adenylylsulfate 3'-phosphotransferase, EC 2.7.1.25
   Adenylylselenate + ATP ⇌ 3'-Phosphoadenylylselenate + ADP + H+  (cytosol)
   Genes: azt:TSH58p_03810 or abq:ABAZ39_06030 or pcay:FRD00_13355 or pmob:HG718_01310 or rpe:RPE_1761 or rpd:RPD_1153

2. O3-Acetyl-L-serine acetate-lyase (adding hydrogen sulfide), EC 2.5.1.47, 2.5.1.49
   H2S2O3 + O-Acetyl-L-serine + trdrd ⇌ Acetate + Sulfite + L-Cysteine + trdox + H+  (cytosol)
   Genes: gva:HMPREF0424_0549 or gva:HMPREF0424_0640 or pfla:Pflav_073950

3. Citrate Oxaloacetate-Lyase (Forming Acetate From The Pro-S Carboxymethyl Group Of Citrate), EC 4.1.3.6
   Citrate ⇌ Acetate + Oxaloacetate  (cytosol)

4. Hydrogen Sulfide Nadp Oxidoreductase
   3 H2O + NADP + H2S ⇌ NADPH + 5 H+ + Sulfite  (cytosol)

5. Protein biosynthesis
   0.5 L-Alanine + 0.25 L-Arginine + 0.5 L-Asparagine + 0.5 L-Aspartate + 0.05 L-Cysteine + 0.25 L-Glutamine + 0.5 L-Glutamate + 0.5 Glycine + 0.05 L-Histidine + 0.5 L-Isoleucine + 0.5 L-Leucine + 0.5 L-Lysine + 0.25 L-Methionine + 0.5 L-Phenylalanine + 0.25 L-Proline + 0.5 L-Serine + 0.5 L-Threonine + 0.05 L-Tryptophan + 0.25 L-Tyrosine + 0.5 L-Valine + H2O + 20 ATP → Protein biosynthesis + 20 ADP + 20 Phosphate  (cytosol)

6. Biomass Reaction
   0.4 Protein biosynthesis + 0.15 RNA transcription + 0.05 DNA replication + 0.05 Lipid + 0.2 Cell Wall polymer + 0.2 Cofactor Pool + 20 H2O + 20 ATP → Biomass + 20 ADP + 20 Phosphate  (cytosol)

7. Fructokinase, EC 2.7.1.1, 2.7.1.4
   ATP + D-Fructose ⇌ ADP + H+ + D-fructose-6-phosphate  (cytosol)
   Genes: gva:HMPREF0424_0462

8. Pled, EC 2.7.7.65
   2 GTP ⇌ cdiGMP + 2 PPi + 2 H+  (cytosol)
   Genes: cpaf:C6V80_04745 or gba:J421_2715 or mbu:Mbur_1899 or bmx:BMS_2753 or pcay:FRD00_28285 or wsu:WS0344 or nam:NAMH_1049

9. Alpha-Amylase, Amy3, Putative / 1,4-Alpha-D-Glucan Glucanohydrolase, Putative, EC 3.2.1.1
   Starch ⇌ Dextrin  (cytosol)
   Genes: gva:HMPREF0424_1294 or lfb:C1X05_08485 or gva:HMPREF0424_0609

10. N-Acetylmuramoyl-Ala amidohydrolase, EC 3.5.1.28
   N-Acetylmuramoyl-Ala + H2O ⇌ N-Acetyl-D-muramoate + L-Alanine  (cytosol)
   Genes: lagl:BEN83_03485 or cth:Cthe_0605 or aur:HMPREF9243_1865

11. aminopeptidase (ala-leu)
   L-ala-L-leu + H2O ⇌ L-Alanine + L-Leucine  (cytosol)

12. aminopeptidase (ala-his)
   L-ala-L-his + H2O ⇌ L-Histidine + L-Alanine  (cytosol)

13. Ornithine Ketoacid Aminotransferase, EC 2.6.1.13
   Pyruvate + Ornithine ⇌ L-Alanine + L-Glutamate5-semialdehyde  (cytosol)

14. aminopeptidase (ala-gln)
   L-ala-L-gln + H2O ⇌ L-Alanine + L-Glutamine  (cytosol)

15. aminopeptidase (met-ala)
   L-met-L-ala + H2O ⇌ L-Alanine + L-Methionine  (cytosol)

16. para-aminobenzoate synthetase component II
   L-Glutamine + Chorismate → Pyruvate + L-Glutamate + H+ + ABEE  (cytosol)

17. (S)-2-Acetolactate pyruvate-lyase (carboxylating), EC 2.2.1.6
   2-Hydroxyethyl-ThPP + Pyruvate ⇌ TPP + (2S)-2-hydroxy-2-methyl-3-oxobutanoate  (cytosol)
   Genes: gva:HMPREF0424_1043

18. (S)-2-Aceto-2-hydroxybutanoate pyruvate-lyase (carboxylating), EC 2.2.1.6
   2-Oxobutyrate + 2-Hydroxyethyl-ThPP ⇌ 2-Aceto-2-hydroxybutanoate + TPP  (cytosol)
   Genes: gva:HMPREF0424_1043

19. 2-Acetolactate pyruvate-lyase (carboxylating), EC 2.2.1.6
   Pyruvate + 2-Hydroxyethyl-ThPP ⇌ TPP + ALCTT  (cytosol)
   Genes: gva:HMPREF0424_1043

20. Pyruvate Oxidase (2)
   H2O + 1.5 O2 + Phosphate + Pyruvate + H+ ⇌ CO2 + 2 H2O2 + Acetylphosphate  (cytosol)

21. Cofactor Pool
   0.005 Na+ + 0.005 Fe2+ + 0.005 K+ + 0.005 BIOT + 0.005 PAN + 0.005 Pyridoxol + 0.005 Folate + 0.005 Nicotinamide + 0.005 ABEE + 0.005 Riboflavin + 0.005 Thiamin + 0.005 Co2+ + 0.005 Mn2+ + 0.005 Mg + 0.005 Ca2+ + 0.005 Cl- + 0.005 Acetyl-CoA + 0.0005 CoA + 0.0005 FAD + 0.005 NAD + 0.005 NADH + 0.005 NADP + 0.005 NADPH + 0.005 ATP + 0.005 ADP + 0.5 Phosphate + 0.005 PPi + 0.005 GTP + 0.005 GDP → Cofactor Pool  (cytosol)

22. tRNA-guanine:queuine tRNA-ribosyltransferase, EC 2.4.2.29
   Base Q + tRNA guanine ⇌ tRNA queuine + Guanine  (cytosol)
   Genes: gva:HMPREF0424_1343

23. CTP:tRNA cytidylyltransferase, EC 2.7.7.72
   CTP + tRNA with a 3' cytidine ⇌ tRNA with a 3' CC + PPi + H+  (cytosol)
   Genes: chu:CHU_2535

24. ATP:tRNA adenylyltransferase, EC 2.7.7.72
   tRNA with a 3' CC + ATP ⇌ tRNA with a 3' CCA end + PPi + H+  (cytosol)
   Genes: chu:CHU_2535

25. Os03g0599800 protein, EC 5.4.99.30
   UDP-L-arabinofuranose ⇌ UDP-L-arabinose  (cytosol)
   Genes: lacy:A4V08_23345 or gva:HMPREF0424_1179

26. Atp:L-Selenomethione S-Adenosyltransferase, EC 2.5.1.6
   H2O + ATP + Selenomethionine ⇌ Se-Adenosylselenomethionine + Phosphate + PPi + H+  (cytosol)
   Genes: ccb:Clocel_3988 or gva:HMPREF0424_0913

27. dTDPglucose 4-epimerase, EC 5.1.3.2
   dTDPglucose ⇌ dTDP-galactose  (cytosol)
   Genes: gva:HMPREF0424_1119

28. ATP:N-acetyl-D-glucosamine 1-phosphotransferase, EC 2.7.1.162
   N-Acetyl-beta-D-glucosamine + ATP ⇌ 2-acetamido-2-deoxy-1-O-phosphonato-alpha-D-glucopyranose + ADP + H+  (cytosol)
   Genes: mro:MROS_1678

29. Monocarboxylic acid amide amidohydrolase, EC 3.5.1.4
   Monocarboxylic acid amide + H2O ⇌ Carboxylic acid + NH3  (cytosol)
   Genes: lagg:B0E33_10030

30. R05617_c
   14 Farnesylfarnesylgeraniol + 37 1-4-Dihydroxy-2-naphthoate ⇌ 47 2dmmq7 + 27 CO2 + 14 PPi + 135 H+  (cytosol)
   Genes: gva:HMPREF0424_0615

31. biotin carboxylase, EC 6.3.4.14
   ATP + H2CO3 + Holo-[carboxylase] ⇌ Carboxybiotin-carboxyl-carrier protein + ADP + Phosphate + H+  (cytosol)
   Genes: gva:HMPREF0424_1199

32. Biotin synthase
   Dethiobiotin + H2O + ATP + 2 NAD + H2S → 2 NADH + PPi + AMP + 3 H+ + BIOT  (cytosol)

33. UDP-N-acetylmuramate:L-alanyl-gamma-D-glutamyl-meso-diaminopimelate-D-alanine ligase
   L-alanine-D-glutamate-meso-2,6-diaminoheptanedioate-D-alanine + ATP + UDP-MurNAc ⇌ ADP + Phosphate + H+ + UDP-N-acetylmuramoyl-L-alanyl-D-gamma-glutamyl-meso-2,6-diaminopimelate-D-alanine  (cytosol)

34. UDP-N-acetylmuramoyl-L-alanyl-D-gamma-glutamyl-meso-2,6-diaminopimelate-D-alanine L,D-carboxypeptidase
   UDP-N-acetylmuramoyl-L-alanyl-D-gamma-glutamyl-meso-2,6-diaminopimelate-D-alanine + H2O ⇌ D-Alanine + UDP-N-acetylmuramoyl-L-alanyl-D-gamma-glutamyl-meso-2-6-diaminopimelate  (cytosol)

35. acyl carrier protein synthase, mitochondrial
   H2O + CoA → Adenosine 3-5-bisphosphate + 2 H+ + Phosphopantetheine  (cytosol)

36. 3'(2'),5'-BISPHOSPHATE-NUCLEOTIDASE-RXN, EC 3.1.3.7
   Adenosine 3-5-bisphosphate + H2O → Phosphate + AMP  (cytosol)
   Genes: kst:KSMBR1_2007 or dal:Dalk_2742 or gva:HMPREF0424_0442

37. Glycerol-3-Phosphate: Acyl-Coa Acyltransferase (16:0), EC 2.3.1.15
   H+ + Glycerol-3-phosphate + Palmitoyl-CoA ⇌ 1-hexadecanoyl-sn-glycerol 3-phosphate + CoA  (cytosol)

38. palmitoyl-1-acylglycerol-3-phosphate O-acyltransferase, EC 2.3.1.51
   Palmitoyl-CoA + 1-hexadecanoyl-sn-glycerol 3-phosphate ⇌ CoA + 1,2-dihexadecanoyl-sn-glycerol 3-phosphate  (cytosol)

39. CDP-Diacylglycerol pyrophostatase (n-C16:0), EC 3.6.1.26
   CDP-1,2-dihexadecanoylglycerol + H2O ⇌ 1,2-dihexadecanoyl-sn-glycerol 3-phosphate + CMP + H+  (cytosol)

40. diacylglycerol kinase (n-C16:0), EC 2.7.1.107
   ATP + 1,2-Diacyl-sn-glycerol dihexadecanoyl ⇌ ADP + 1,2-dihexadecanoyl-sn-glycerol 3-phosphate  (cytosol)

41. Hydrogen selenide:NADP+ oxidoreductase, EC 1.8.1.2
   3 H2O + 3 NADPH + Selenide ⇌ 3 NADP + 10 H+ + Selenite  (cytosol)

42. Hydrogen-sulfide:ferredoxin oxidoreductase, EC 1.8.7.1
   3 H2O + Selenide + 6 Oxidizedferredoxin ⇌ 7 H+ + Selenite + 6 Reducedferredoxin  (cytosol)

43. CDP-Diacylglycerol pyrophostatase (n-C14:0), EC 3.6.1.26
   CDP-1,2-ditetradecanoylglycerol + H2O ⇌ 1,2-ditetradecanoyl-sn-glycerol 3-phosphate + CMP + H+  (cytosol)

44. myristoyl-1-acylglycerol-3-phosphate O-acyltransferase, EC 2.3.1.51
   H+ + Myristoyl-CoA + 1-tetradecanoyl-sn-glycerol 3-phosphate ⇌ CoA + 1,2-ditetradecanoyl-sn-glycerol 3-phosphate  (cytosol)

45. diacylglycerol kinase (n-C14:0), EC 2.7.1.107
   ATP + 1,2-Diacyl-sn-glycerol ditetradecanoyl ⇌ ADP + 1,2-ditetradecanoyl-sn-glycerol 3-phosphate  (cytosol)

46. R08125, EC 3.5.-.-
   Fructoselysine 6-phosphate + H2O ⇌ L-Lysine + 6-O-phosphonato-alpha-D-glucopyranose  (cytosol)

47. Glucose 6-Phosphate Dehydrogenase (G6P-A), EC 1.1.1.49
   NADP + 6-O-phosphonato-alpha-D-glucopyranose ⇌ NADPH + H+ + 6-phospho-D-glucono-1-5-lactone  (cytosol)
   Genes: gva:HMPREF0424_0185

48. Decaprenyl diphosphate synthase
   7 Isopentenyldiphosphate + Farnesyldiphosphate ⇌ 7 PPi + 7 H+ + (E,E,E,E,E,E,E,Z,Z) Decaprenyl diphosphate  (cytosol)

49. undecaprenyl-diphosphate synthase
   (E,E,E,E,E,E,E,Z,Z) Decaprenyl diphosphate + Isopentenyldiphosphate ⇌ PPi + H+ + Bactoprenyl diphosphate  (cytosol)

50. UTP:Sedoheptulose 7-phosphate 1-phosphotransferase, EC 2.7.1.11
   UTP + Sedoheptulose7-phosphate ⇌ UDP + H+ + Sedoheptulose 1,7-bisphosphate  (cytosol)

51. CTP:Sedoheptulose 7-phosphate 1-phosphotransferase, EC 2.7.1.11
   CTP + Sedoheptulose7-phosphate ⇌ H+ + CDP + Sedoheptulose 1,7-bisphosphate  (cytosol)

52. Myristicoyl-CoA desaturase (n-C14:0CoA -> n-C14:1CoA)
   Myristoyl-CoA + NADPH + O2 + 2 H+ ⇌ Tetradecenoyl-CoA + 2 H2O + NADP  (cytosol)

53. Fatty acid oxidation (double bond on odd num. carbon), peroxisomal
   6 H2O + 6 NAD + 5 O2 + 6 CoA + Tetradecenoyl-CoA ⇌ 6 NADH + 7 Acetyl-CoA + 5 H2O2 + 7 H+  (cytosol)

54. Threonine dehydrogenase
   Acetyl-CoA + Glycine + H2 → CoA + L-Threonine  (cytosol)

55. fatty acid oxidation (tetradecansoyl-CoA), peroxisomal
   3 H2O + 3 NAD + 3 O2 + 3 CoA + Lignoceroyl-CoA ⇌ 3 NADH + 3 Acetyl-CoA + 3 H2O2 + 3 H+ + strcoa  (cytosol)

56. stearoyl-1-acylglycerol-3-phosphate O-acyltransferase, EC 2.3.1.51
   strcoa + 1-octadecanoyl-sn-glycerol 3-phosphate + H+ ⇌ 1,2-dioctadecanoyl-sn-glycerol 3-phosphate + CoA  (cytosol)

57. cardiolipin hydrolase (periplasm, n-C18:0)
   cardiolipin tetraoctadecanoyl + H2O ⇌ 1,2-dioctadecanoyl-sn-glycerol 3-phosphate + Phosphatidylglycerol dioctadecanoyl  (cytosol)

58. Lipid composition
   0.005 Phosphatidylglycerophosphate ditetradecanoyl + 0.005 Phosphatidylglycerophosphate dihexadecanoyl + 0.005 Phosphatidylglycerol dioctadecanoyl + 0.005 Diglucosyl-1,2 dipalmitoylglycerol + 0.005 Diglucosyl-1,2 dimyristoylglycerol + 0.005 Monoglucosyl-1,2 dipalmitoylglycerol + 0.005 Monoglucosyl-1,2 dimyristoylglycerol → Lipid  (cytosol)

59. cardiolipin synthase (periplasmic, n-C18:0)
   2 Phosphatidylglycerol dioctadecanoyl ⇌ Glycerol + cardiolipin tetraoctadecanoyl  (cytosol)

60. myristoyl-UDP-glucosyltransferase (monoglucosyl)
   1,2-Diacyl-sn-glycerol ditetradecanoyl + UDP-glucose ⇌ Monoglucosyl-1,2 dimyristoylglycerol + UDP  (cytosol)

61. myristoyl-UDP-glucosyltransferase (diglucosyl)
   UDP-glucose + Monoglucosyl-1,2 dimyristoylglycerol ⇌ UDP + Diglucosyl-1,2 dimyristoylglycerol  (cytosol)

62. protoporphyrinogen oxidase anaerobic
   ProtoporphyrinogenIX ⇌ 6 H+ + Protoporphyrin  (cytosol)

63. Protoporphyrinogen oxidase, EC 1.3.3.4
   3 O2 + 6 H+ + ProtoporphyrinogenIX ⇌ 6 H2O + Protoporphyrin  (cytosol)

64. palmitoyl-UDP-glucosyltransferase (monoglucosyl)
   1,2-Diacyl-sn-glycerol dihexadecanoyl + UDP-glucose ⇌ UDP + Monoglucosyl-1,2 dipalmitoylglycerol  (cytosol)

65. palmitoyl-UDP-glucosyltransferase (diglucosyl)
   UDP-glucose + Monoglucosyl-1,2 dipalmitoylglycerol ⇌ UDP + Diglucosyl-1,2 dipalmitoylglycerol  (cytosol)

66. aminopeptidase (pro-gly), EC 3.4.11.2
   L-Prolinylglycine + H2O → Glycine + 2 H+ + L-Proline  (cytosol)

67. 5',5'''-P-1,P-4-tetraphosphate phosphorylase
   ADP + GTP + H+ ⇌ H2O + Phosphate + AppppA  (cytosol)

68. myristoyl-glycerol-3-phosphate O-acyltransferase, EC 2.3.1.15
   Glycerol-3-phosphate + Myristoyl-CoA ⇌ 1-tetradecanoyl-sn-glycerol 3-phosphate + CoA  (cytosol)

69. fatty-acid--CoA ligase (n-C24:0), peroxisomal
   ATP + CoA + tetracosanoate → Lignoceroyl-CoA + PPi + AMP + H+  (cytosol)

70. DNA replication
   TTP + dATP + 0.5 dCTP + 0.5 dGTP + 4 ATP + H2O → DNA replication + 4 ADP + 4 Phosphate + PPi  (cytosol)

71. Pyridoxal 5'-Phosphate Synthase (Glutamine Hydrolyzing), EC 4.3.3.6
   NH3 + ribose-5-phosphate + Glyceraldehyde3-phosphate → 4 H2O + Phosphate + Pyridoxal phosphate + H+  (cytosol)

72. rxn41610_c
   Celloheptaose + Phosphate ⇌ Glucose-1-phosphate + Maltohexaose  (cytosol)

73. Maltodextrin phosphorylase (maltohexaose)
   Maltohexaose + Phosphate ⇌ Maltopentaose + Glucose-1-phosphate  (cytosol)

74. Maltodextrin phosphorylase (maltopentaose)
   Phosphate + Maltopentaose ⇌ Maltotetraose + Glucose-1-phosphate  (cytosol)

75. QUINOLINATE-SYNTHE-MULTI-RXN
   O2 + L-Aspartate + Glycerone-phosphate → 2 H2O + Phosphate + H2O2 + H+ + Quinolinate  (cytosol)

76. Nicotinate Nucleotide Pyrophosphate Phosphoribosyltransferase Carboxylating
   3 Quinolinate + H+ + 5 PRPP → 6 PPi + 13 CO + 3 Nicotinate ribonucleotide  (cytosol)

77. RNA transcription
   0.5 CTP + 0.5 UTP + 2 ATP + 0.5 GTP + H2O → RNA transcription + 2 ADP + 2 Phosphate + PPi  (cytosol)

78. Phosphatidylglycerol synthase (n-C14:0), EC 2.7.8.5
   Glycerol-3-phosphate + CDP-1,2-ditetradecanoylglycerol ⇌ CMP + Phosphatidylglycerophosphate ditetradecanoyl  (cytosol)

79. Teichoic acid biosynthesis
   N-Acetyl-beta-D-mannosaminyl-1,4-N-acetyl-D- glucosaminyldiphosphoundecaprenol + CDPglycerol → CMP + Teichoic acid  (cytosol)

80. Gram positive cell wall biosynthesis
   0.05 Teichoic acid + 1.5 generic peptidoglycan (mass) → Cell Wall polymer  (cytosol)

81. Sodium Pump, EC 3.6.3.9, 7.2.2.l
   2 K+ [extracellular] + 3 Na+ [extracellular] + H2O [extracellular] + ATP [cytosol] ⇌ ADP [cytosol] + Phosphate [cytosol] + H+ [cytosol] + 2 K+ [cytosol] + 3 Na+ [cytosol]

82. Phosphatidylglycerol synthase (n-C16:0), EC 2.7.8.5
   Glycerol-3-phosphate + CDP-1,2-dihexadecanoylglycerol ⇌ CMP + Phosphatidylglycerophosphate dihexadecanoyl  (cytosol)

83. Peptidoglycan synthesis
   Undecaprenyl-diphospho-N-acetylmuramoyl-(N-acetylglucosamine)-L-alanyl-gamma-D-glutamyl-L-lysyl-D-alanyl-D-alanine + Undecaprenyl-diphospho-N-acetylmuramoyl--N-acetylglucosamine-L-ala-D-glu-meso-2-6-diaminopimeloyl-D-ala-D-ala + 4 ATP + H2O → generic peptidoglycan (mass) + Bactoprenyl diphosphate + 0.5 D-Alanine + 4 ADP + 4 Phosphate  (cytosol)

84. (E)-Octaprenyl-Diphosphate:Isopentenyl-Diphosphate Octaprenyltranstransferase, EC 2.5.1.-, 2.5.1.84, 2.5.1.85
   Isopentenyldiphosphate + Farnesylfarnesylgeraniol → Solanesyl diphosphate + PPi + H+  (cytosol)

85. OPPSYN-RXN, EC 2.5.1.-
   Solanesyl diphosphate + Isopentenyldiphosphate → PPi + H+ + (2E,6E,10E,14E,18E,22E,26E,30E,34E)-3,7,11,15,19,23,27,31,35,39-decamethyltetraconta-2,6,10,14,18,22,26,30,34,38-decaen-1-yl diphosphate  (cytosol)

86. undecaprenyl-diphosphate synthase
   (2E,6E,10E,14E,18E,22E,26E,30E,34E)-3,7,11,15,19,23,27,31,35,39-decamethyltetraconta-2,6,10,14,18,22,26,30,34,38-decaen-1-yl diphosphate + Isopentenyldiphosphate → PPi + H+ + Bactoprenyl diphosphate  (cytosol)

87. Cyanoglycoside glucohydrolase, EC 3.2.1.21
   Cyanoglycoside + H2O ⇌ Cyanohydrin + D-Glucose  (cytosol)
   Genes: now:GBF35_11770 or noa:BKM31_32915

88. B-Galactosidase, EC 3.2.1.108, 3.2.1.23
   Galactose + D-Glucose → LACT + H2O  (cytosol)
   Genes: bbf:BBB_0459

89. UDPglucose:(S)-4-hydroxymandelonitrile beta-D-glucosyltransferase, EC 2.4.1.178, 2.4.1.63, 2.4.1.85
   UDP-glucose + Cyanohydrin ⇌ Cyanoglycoside + UDP  (cytosol)

90. rxn41785_c, EC 1.17.1.11
   NAD + 2 Formate + 2 Oxidized-ferredoxins ⇌ NADH + 2 CO2 + H+ + 2 Reduced-ferredoxins  (cytosol)

91. rxn41598_c, EC 1.18.6.2
   40 H2O + 40 ATP + N2 + 12 Reduced-ferredoxins ⇌ 40 ADP + 40 Phosphate + 2 NH3 + 26 H+ + 3 H2 + 12 Oxidized-ferredoxins  (cytosol)

Genes: azt:TSH58p_03810, abq:ABAZ39_06030, pcay:FRD00_13355, pmob:HG718_01310, rpe:RPE_1761, rpd:RPD_1153, gva:HMPREF0424_0549, gva:HMPREF0424_0640, pfla:Pflav_073950, gva:HMPREF0424_0462, cpaf:C6V80_04745, gba:J421_2715, mbu:Mbur_1899, bmx:BMS_2753, pcay:FRD00_28285, wsu:WS0344, nam:NAMH_1049, now:GBF35_11770, noa:BKM31_32915, gva:HMPREF0424_1294, lfb:C1X05_08485, gva:HMPREF0424_0609, kst:KSMBR1_2007, dal:Dalk_2742, gva:HMPREF0424_0442, lagl:BEN83_03485, cth:Cthe_0605, aur:HMPREF9243_1865, gva:HMPREF0424_1343, chu:CHU_2535, lacy:A4V08_23345, gva:HMPREF0424_1179, gva:HMPREF0424_1043, ccb:Clocel_3988, gva:HMPREF0424_0913, gva:HMPREF0424_1119, mro:MROS_1678, lagg:B0E33_10030, gva:HMPREF0424_0185, bbf:BBB_0459, gva:HMPREF0424_0615, gva:HMPREF0424_1199